(S)-propane-1,2-diol degradation in an organism or community that the file does not name
Subsystem of GCA_000011065.1 (dienerlab/2026_strain_course), a genome-scale metabolic model of an organism or community that the file does not name. It holds 23 reactions and 7 genes.

- ATP + Acetate ⇌ ADP + Acetylphosphate in the cytosol. ATP:acetate phosphotransferase (EC 2.7.2.1), encoded by AE015928_1_3786 or AE015928_1_722. KEGG R00315; MetaNetX MNXR95269.
- NAD + Ethanol ⇌ H+ + NADH + Acetaldehyde in the cytosol. Ethanol:NAD+ oxidoreductase (EC 1.1.1.1), encoded by AE015928_1_3869. KEGG R00754; MetaNetX MNXR95725.
- Phosphate + Propionyl-CoA ⇌ CoA + Propionyl phosphate in the cytosol. propanoyl-CoA:phosphate propanoyltransferase (EC 2.3.1.222), encoded by AE015928_1_3785. KEGG R00921; MetaNetX MNXR102416.
- ATP + Propionate ⇌ ADP + Propionyl phosphate in the cytosol. ATP:propanoate phosphotransferase (EC 2.7.2.15, 2.7.2.1), encoded by AE015928_1_3786 or AE015928_1_722. KEGG R01353; MetaNetX MNXR106946.
- NAD + Glycerol ⇌ H+ + NADH + D-Glyceraldehyde in the cytosol. Glycerol:NAD+ oxidoreductase (EC 1.1.1.21), encoded by AE015928_1_1419 or AE015928_1_2733 or AE015928_1_3869. KEGG R01036; MetaNetX MNXR95709.
- ATP + Butyrate ⇌ ADP + Butanoylphosphate in the cytosol. ATP:butanoate 1-phosphotransferase (EC 2.7.2.7, 2.7.2.1, 2.7.2.15, 2.7.2.14), encoded by AE015928_1_2608. KEGG R01688; MetaNetX MNXR107122.
- NAD + Retinol ⇌ H+ + NADH + Retinal in the cytosol. Retinol:NAD+ oxidoreductase (EC 1.1.1.1), encoded by AE015928_1_3869. KEGG R02124; MetaNetX MNXR103439.
- NADH + Mevaldate → NAD + Mevalonic acid in the cytosol. (R)-Mevalonate:NAD+ oxidoreductase (EC 1.1.1.1), encoded by AE015928_1_3869. KEGG R02246; MetaNetX MNXR107403.
- H+ + NADH + Propanal ⇌ NAD + Optal in the cytosol. Propane-1,3-diol:NAD+ 1-oxidoreductase (EC 1.1.1.1), encoded by AE015928_1_3869. KEGG R02377; MetaNetX MNXR95727.
- NAD + 2-phenylethanol ⇌ H+ + NADH + alpha-Tolualdehyde in the cytosol. Phenylethylalcohol:NAD+ oxidoreductase (EC 1.1.1.1), encoded by AE015928_1_3869. KEGG R02611; MetaNetX MNXR95722.
- H+ + ATP + Isobutyrate ⇌ ADP + 2-Methylpropionyl phosphate in the cytosol. ATP:branched-chain-fatty-acid 1-phosphotransferase (EC 2.7.2.7, 2.7.2.1, 2.7.2.15, 2.7.2.14), encoded by AE015928_1_2608. KEGG R04002; MetaNetX MNXR108581.
- NAD + Tyrosol ⇌ H+ + NADH + 4-Hydroxyphenylacetaldehyde in the cytosol. 4-Hydroxyphenylethanol:NAD+ oxidoreductase (EC 1.1.1.1), encoded by AE015928_1_3869. KEGG R04304; MetaNetX MNXR108795.
- NAD + 5beta-Cholestane-3alpha,7alpha,26-triol ⇌ H+ + NADH + 3alpha,7alpha-Dihydroxy-5beta-cholestan-26-al in the cytosol. rxn03282 (EC 1.1.1.1), encoded by AE015928_1_3869. KEGG R04805; MetaNetX MNXR109129.
- NAD + 3,4-Dihydroxyphenylethyleneglycol ⇌ H+ + NADH + 3,4-Dihydroxymandelaldehyde in the cytosol. 3,4-Dihydroxyphenylethyleneglycol:NAD+ oxidoreductase (EC 1.1.1.1), encoded by AE015928_1_3869. KEGG R04880; MetaNetX MNXR94833.
- NAD + Isoamyl alcohol ⇌ H+ + NADH + 3-Methylbutanal in the cytosol. 3-Methylbutanol:NAD(P) oxidoreductase (EC 1.1.1.1), encoded by AE015928_1_3869. MetaNetX MNXR95720.
- NAD + 1-Naphthalenemethanol ⇌ H+ + NADH + 1-Naphthaldehyde in the cytosol. 1-hydroxymethylnaphthalene:NAD+ oxidoreductase (EC 1.1.1.1), encoded by AE015928_1_3869. KEGG R06917; MetaNetX MNXR110642.
- NAD + (2-Naphthyl)methanol ⇌ H+ + NADH + 2-Naphthaldehyde in the cytosol. (2-naphthyl)methanol:NAD+ oxidoreductase (EC 1.1.1.1), encoded by AE015928_1_3869. KEGG R06927; MetaNetX MNXR110652.
- H+ + NADH + Chloral hydrate → H2O + NAD + Trichloroethanol in the cytosol. Trichloroethanol:NAD+ oxidoreductase (EC 1.1.1.1), encoded by AE015928_1_3869. KEGG R07105; MetaNetX MNXR110813.
- H+ + NADH + Aldophosphamide ⇌ NAD + Alcophosphamide in the cytosol. alcophosphamide:NAD+ oxidoreductase (EC 1.1.1.1), encoded by AE015928_1_3869. KEGG R08281; MetaNetX MNXR111836.
- NAD + 2-Phenyl-1,3-propanediol monocarbamate ⇌ H+ + NADH + 3-Carbamoyl-2-phenylpropionaldehyde in the cytosol. 2-phenyl-1,3-propanediol monocarbamate:NAD+ oxidoreductase (EC 1.1.1.1), encoded by AE015928_1_3869. KEGG R08306; MetaNetX MNXR111858.
- NAD + 4-Hydroxy-5-phenyltetrahydro-1,3-oxazin-2-one ⇌ H+ + NADH + 5-Phenyl-1,3-oxazinane-2,4-dione in the cytosol. 4-hydroxy-5-phenyltetrahydro-1,3-oxazin-2-one:NAD+ oxidoreductase (EC 1.1.1.1), encoded by AE015928_1_3869. KEGG R08310; MetaNetX MNXR111862.
- NAD + trans-3-Chloro-2-propene-1-ol ⇌ H+ + NADH + 3-Chloroallyl aldehyde in the cytosol. trans-3-Chloro-2-propene-1-ol:NAD+ oxidoreductase (EC 1.1.1.1), encoded by AE015928_1_3869. KEGG R05233; MetaNetX MNXR109409.
- NAD + cis-3-Chloro-2-propene-1-ol ⇌ H+ + NADH + cis-3-Chloroallyl aldehyde in the cytosol. cis-3-Chloro-2-propene-1-ol:NAD+ oxidoreductase (EC 1.1.1.1), encoded by AE015928_1_3869. KEGG R05234; MetaNetX MNXR109410.